Beta-alanine metabolism in Clostridiaceae nov ERR2221331
Subsystem of AGORA2 Clostridiaceae nov ERR2221331, a genome-scale metabolic model of Clostridiaceae nov ERR2221331, version 2.01. It holds 4 reactions and 2 genes.

reaction | equation | compartment | EC | gene rule | PMID
ABUTD: Aminobutyraldehyde Dehydrogenase | 4-Aminobutanal + H2O + NAD+ → 4-Aminobutanoate + 2 H+ + NADH | cytosol | 1.2.1.-, 1.2.1.19, 1.2.1.3 | ERR2221331.contigs.RAST.CDS.195 | -
ABUTR: 4-Aminobutyraldehyde:nad[c]+ oxidoreductase | 4-Aminobutanal + H2O + NADP+ ⇌ 4-Aminobutanoate + 2 H+ + NADPH | cytosol | 1.2.1.3 | ERR2221331.contigs.RAST.CDS.195 | -
ASP1DC: Aspartate 1-Decarboxylase | L-aspartate + H+ → beta-alanine + CO2 | cytosol | 4.1.1.11, 4.1.1.15 | ERR2221331.contigs.RAST.CDS.2497 | -
BAMPPALDOX: Beta-Aminopropion Aldehyde:NAD+ Oxidoreductase | beta-Aminopropion aldehyde + H2O + NAD+ → beta-alanine + 2 H+ + NADH | cytosol | - | ERR2221331.contigs.RAST.CDS.195 | -